# Metabolic pathways - Paroceanicella profunda (part 7 of 8)
KEGG pathway ppru01100
Organism: Paroceanicella profunda (Prokaryotes > Bacteria > Alphaproteobacteria > Paroceanicella)
Derived from the reference map by orthology, which does not show that the pathway is active here.

Further reactions:
  UMP <=> UTP. UTP + H2O <=> UMP + Diphosphate (R00662, EC 3.6.1.9, 3.6.1.-). Catalysed by nucleoside triphosphate diphosphatase: mazG; nucleoside triphosphate pyrophosphatase: FDP22_05590, FDP22_07760.
  UMP <=> Uridine. UMP + H2O <=> Uridine + Orthophosphate (R00963, EC 3.1.3.5). Catalysed by 5'/3'-nucleotidase: surE; 5'-nucleotidase / UDP-sugar diphosphatase: FDP22_11060.
  UMP <=> Uracil. UMP + Diphosphate <=> Uracil + 5-Phospho-alpha-D-ribose 1-diphosphate (R00966, EC 2.4.2.9). Catalysed by uracil phosphoribosyltransferase: FDP22_20025.
  Thiamin diphosphate <=> Thiamin triphosphate. Thiamin diphosphate + ADP <=> Thiamin triphosphate + AMP (R11319, EC 2.7.4.3). Catalysed by adenylate kinase: FDP22_01605.
  Inositol 1-phosphate <=> myo-Inositol. Inositol 1-phosphate + H2O <=> myo-Inositol + Orthophosphate (R01185, EC 3.1.3.25). Catalysed by myo-inositol-1(or 4)-monophosphatase: FDP22_03500, FDP22_09040.
  Menaquinone <=> Menaquinol. Menaquinone + H+ + NADH <=> Menaquinol + NAD+ (R02964, EC 1.6.5.2). Catalysed by NAD(P)H dehydrogenase (quinone): wrbA (FDP22_01975); NAD(P)H dehydrogenase (quinone): FDP22_06200, FDP22_16220.
  4-Hydroxybenzoate <=> 3,4-Dihydroxybenzoate. 4-Hydroxybenzoate + Oxygen + NADPH + H+ <=> 3,4-Dihydroxybenzoate + NADP+ + H2O (R01298, EC 1.14.13.2). Catalysed by p-hydroxybenzoate 3-monooxygenase: pobA (FDP22_08680).
  2-Polyprenyl-6-methoxyphenol <=> 2-Polyprenyl-6-methoxy-1,4-benzoquinone. 2-Polyprenyl-6-methoxyphenol + Oxygen <=> 2-Polyprenyl-6-methoxy-1,4-benzoquinone + H2O (R08773, EC 1.14.13.-). Catalysed by 2-octaprenyl-6-methoxyphenol hydroxylase: FDP22_05245, FDP22_15040.
  2-Polyprenyl-6-methoxy-1,4-benzoquinone <=> 2-Polyprenyl-3-methyl-6-methoxy-1,4-benzoquinone. 2-Polyprenyl-6-methoxy-1,4-benzoquinone + S-Adenosyl-L-methionine <=> 2-Polyprenyl-3-methyl-6-methoxy-1,4-benzoquinone + S-Adenosyl-L-homocysteine (R08774). Catalysed by demethylmenaquinone methyltransferase / 2-methoxy-6-polyprenyl-1,4-benzoquinol methylase: ubiE.
  Links Ubiquinol and Ubiquinone. 2 Ubiquinol + Oxygen + 4 H+ <=> 2 Ubiquinone + 2 H2O + 4 H+ (R11325, EC 7.1.1.7). Catalysed by cytochrome bd ubiquinol oxidase subunit I: FDP22_03045; cytochrome bd ubiquinol oxidase subunit II: cydB (FDP22_03050).
  Links Ubiquinol and Ubiquinone. 2 Ubiquinol + Oxygen + 8 H+ <=> 2 Ubiquinone + 2 H2O + 8 H+ (R11335, EC 7.1.1.3). Catalysed by cytochrome o ubiquinol oxidase subunit II: cyoA (FDP22_21170); cytochrome o ubiquinol oxidase subunit I: cyoB (FDP22_21165).
  meso-2,6-Diaminoheptanedioate <=> UDP-N-acetylmuramoyl-L-alanyl-gamma-D-glutamyl-meso-2,6-diaminopimelate. ATP + UDP-N-acetylmuramoyl-L-alanyl-D-glutamate + meso-2,6-Diaminoheptanedioate <=> ADP + Orthophosphate + UDP-N-acetylmuramoyl-L-alanyl-gamma-D-glutamyl-meso-2,6-diaminopimelate (R02788, EC 6.3.2.13). Catalysed by UDP-N-acetylmuramoyl-L-alanyl-D-glutamate--2,6-diaminopimelate ligase: FDP22_01090.
  UDP-N-acetylmuramoyl-L-alanyl-gamma-D-glutamyl-meso-2,6-diaminopimelate <=> UDP-N-acetylmuramoyl-L-alanyl-D-glutamyl-6-carboxy-L-lysyl-D-alanyl-D-alanine. ATP + UDP-N-acetylmuramoyl-L-alanyl-gamma-D-glutamyl-meso-2,6-diaminopimelate + D-Alanyl-D-alanine <=> ADP + Orthophosphate + UDP-N-acetylmuramoyl-L-alanyl-D-glutamyl-6-carboxy-L-lysyl-D-alanyl-D-alanine (R04617, EC 6.3.2.10). Catalysed by UDP-N-acetylmuramoyl-tripeptide--D-alanyl-D-alanine ligase: murF (FDP22_01085).
  UDP-N-acetylmuramoyl-L-alanyl-D-glutamyl-6-carboxy-L-lysyl-D-alanyl-D-alanine <=> Undecaprenyl-diphospho-N-acetylmuramoyl-L-alanyl-D-glutamyl-meso-2,6-diaminopimeloyl-D-alanyl-D-alanine. UDP-N-acetylmuramoyl-L-alanyl-D-glutamyl-6-carboxy-L-lysyl-D-alanyl-D-alanine + di-trans,poly-cis-Undecaprenyl phosphate <=> UMP + Undecaprenyl-diphospho-N-acetylmuramoyl-L-alanyl-D-glutamyl-meso-2,6-diaminopimeloyl-D-alanyl-D-alanine (R05630, EC 2.7.8.13). Catalysed by phospho-N-acetylmuramoyl-pentapeptide-transferase: FDP22_01080.
  Undecaprenyl-diphospho-N-acetylmuramoyl-L-alanyl-D-glutamyl-meso-2,6-diaminopimeloyl-D-alanyl-D-alanine <=> Undecaprenyl-diphospho-N-acetylmuramoyl-(N-acetylglucosamine)-L-alanyl-D-glutamyl-meso-2,6-diaminopimeloyl-D-alanyl-D-alanine. Undecaprenyl-diphospho-N-acetylmuramoyl-L-alanyl-D-glutamyl-meso-2,6-diaminopimeloyl-D-alanyl-D-alanine + UDP-N-acetyl-alpha-D-glucosamine <=> Undecaprenyl-diphospho-N-acetylmuramoyl-(N-acetylglucosamine)-L-alanyl-D-glutamyl-meso-2,6-diaminopimeloyl-D-alanyl-D-alanine + UDP (R05032, EC 2.4.1.227). Catalysed by UDP-N-acetylglucosamine--N-acetylmuramyl-(pentapeptide) pyrophosphoryl-undecaprenol N-acetylglucosamine transferase: FDP22_01055.
  UDP-glucose <=> D-Glucose 1-phosphate. UDP-glucose + H2O <=> UMP + D-Glucose 1-phosphate (R00287, EC 3.6.1.9). Catalysed by nucleoside triphosphate diphosphatase: mazG.
  Sucrose <=> D-Glucose + D-Fructose. Sucrose + H2O <=> D-Fructose + D-Glucose (R00801, EC 3.2.1.20). Catalysed by alpha-glucosidase: FDP22_13960.
  UDP-glucose <=> alpha,alpha'-Trehalose 6-phosphate. UDP-glucose + alpha-D-Glucose 6-phosphate <=> UDP + alpha,alpha'-Trehalose 6-phosphate (R02737, EC 2.4.1.15). Catalysed by trehalose 6-phosphate synthase: FDP22_21570.
  alpha,alpha'-Trehalose 6-phosphate <=> alpha,alpha-Trehalose. alpha,alpha'-Trehalose 6-phosphate + H2O <=> alpha,alpha-Trehalose + Orthophosphate (R02778, EC 3.1.3.12). Catalysed by trehalose 6-phosphate phosphatase: otsB (FDP22_21575).
  UDP-glucose <=> Cellulose. UDP-glucose + Cellulose <=> UDP + Cellulose (R02889, EC 2.4.1.12). Catalysed by cellulose synthase (UDP-forming): bcsA (FDP22_11555).
  Cellobiose <=> D-Glucose 1-phosphate. Cellobiose + Orthophosphate <=> D-Glucose 1-phosphate + D-Glucose (R00952, EC 2.4.1.20). Catalysed by cellobiose phosphorylase: FDP22_00230.
  Cellulose <=> Cellodextrin. Cellulose + H2O <=> Cellulose + Cellodextrin (R11307, EC 3.2.1.4). Catalysed by endoglucanase: FDP22_24035, FDP22_24150.
  Cellodextrin <=> Cellobiose (R11308, EC 3.2.1.4). Catalysed by endoglucanase: FDP22_24035, FDP22_24150.
  D-Glucuronolactone <=> D-Glucarate. D-Glucuronolactone + NAD+ + 2 H2O <=> D-Glucarate + NADH + H+ (R02957, EC 1.2.1.3). Catalysed by aldehyde dehydrogenase (NAD+): FDP22_05300, FDP22_20650.
  5-Dehydro-4-deoxy-D-glucarate <=> 2,5-Dioxopentanoate. 5-Dehydro-4-deoxy-D-glucarate <=> 2,5-Dioxopentanoate + H2O + CO2 (R02279, EC 4.2.1.41). Catalysed by 5-dehydro-4-deoxyglucarate dehydratase: kdgD (FDP22_06920).
  2,5-Dioxopentanoate <=> 2-Oxoglutarate. 2,5-Dioxopentanoate + NAD+ + H2O <=> 2-Oxoglutarate + NADH + H+ (R11768, EC 1.2.1.-). Catalysed by alpha-ketoglutaric semialdehyde dehydrogenase: FDP22_12830.
  L-Arabinonate <=> 2-Dehydro-3-deoxy-L-arabinonate. L-Arabinonate <=> 2-Dehydro-3-deoxy-L-arabinonate + H2O (R02522, EC 4.2.1.25). Catalysed by L-arabonate dehydrase: FDP22_19460.
  O-Succinyl-L-homoserine <=> L-Homocysteine. O-Succinyl-L-homoserine + Hydrogen sulfide <=> L-Homocysteine + Succinate (R01288, EC 2.5.1.-). Catalysed by O-succinylhomoserine sulfhydrylase: metZ (FDP22_14010).
  Indole-3-acetaldehyde <=> Indole-3-acetate. Indole-3-acetaldehyde + NAD+ + H2O <=> Indole-3-acetate + NADH + H+ (R02678, EC 1.2.1.3). Catalysed by aldehyde dehydrogenase (NAD+): FDP22_05300, FDP22_20650.
  (Indol-3-yl)acetamide <=> Indole-3-acetate. (Indol-3-yl)acetamide + H2O <=> Indole-3-acetate + Ammonia (R03096, EC 3.5.1.4). Catalysed by amidase: FDP22_00775, FDP22_04070, FDP22_04115, FDP22_04120, FDP22_05310, FDP22_13515, FDP22_24215.
  (Indol-3-yl)acetamide <=> 3-Indoleacetonitrile. (Indol-3-yl)acetamide <=> 3-Indoleacetonitrile + H2O (R04020, EC 4.2.1.84). Catalysed by nitrile hydratase subunit alpha: nthA (FDP22_14285); nitrile hydratase subunit beta: FDP22_14290.
  3-Indoleacetonitrile <=> Indole-3-acetate. 3-Indoleacetonitrile + 2 H2O <=> Indole-3-acetate + Ammonia (R03093, EC 3.5.5.1). Catalysed by nitrilase: FDP22_11110, FDP22_16920.
  4-Hydroxybenzoyl-CoA <=> 4-Hydroxybenzoate. 4-Hydroxybenzoyl-CoA + H2O <=> 4-Hydroxybenzoate + CoA (R01301, EC 3.1.2.23). Catalysed by 4-hydroxybenzoyl-CoA thioesterase: FDP22_11895, FDP22_18955.
  Phenylacetyl-CoA <=> Phenylacetic acid. Phenylacetyl-CoA + H2O <=> Phenylacetic acid + CoA (R09840, EC 3.1.2.-). Catalysed by acyl-CoA thioesterase: paaI (FDP22_09200).
  3-Oxoadipyl-CoA <=> 3-Oxoadipate. Succinyl-CoA + 3-Oxoadipate <=> Succinate + 3-Oxoadipyl-CoA (R02990, EC 2.8.3.6). Catalysed by 3-oxoadipate CoA-transferase, alpha subunit: FDP22_22370; 3-oxoadipate CoA-transferase, beta subunit: FDP22_22375.
  L-Formylkynurenine <=> Formylanthranilate. L-Formylkynurenine + H2O <=> Formylanthranilate + L-Alanine (R03936, EC 3.7.1.3). Catalysed by kynureninase: kynU.
  Anthranilate <=> L-Kynurenine. L-Kynurenine + H2O <=> Anthranilate + L-Alanine (R00987, EC 3.7.1.3). Catalysed by kynureninase: kynU.
  3-Hydroxyanthranilate <=> Cinnavalininate. 2 3-Hydroxyanthranilate + 4 Oxygen <=> Cinnavalininate + 2 Superoxide + 2 Hydrogen peroxide + 2 H+ (R02670, EC 1.11.1.6). Catalysed by catalase: FDP22_00480, FDP22_14590.
  Nicotinate D-ribonucleotide <=> Nicotinate. Nicotinate D-ribonucleotide + Diphosphate + ADP + Orthophosphate <=> Nicotinate + 5-Phospho-alpha-D-ribose 1-diphosphate + ATP + H2O + H+ (R01724, EC 6.3.4.21). Catalysed by nicotinate phosphoribosyltransferase: pncB (FDP22_06880).
  Nicotinate <=> Nicotinamide. Nicotinamide + H2O <=> Nicotinate + Ammonia (R01268, EC 3.5.1.19). Catalysed by nicotinamidase/pyrazinamidase: pncA (FDP22_06885).
  Nicotinate D-ribonucleotide <=> Deamino-NAD+. Deamino-NAD+ + H2O <=> AMP + Nicotinate D-ribonucleotide (R03004, EC 3.6.1.22, 3.6.1.9). Catalysed by NAD+ diphosphatase: nudC (FDP22_12060); nucleoside triphosphate diphosphatase: mazG.
  Nicotinate D-ribonucleotide <=> Nicotinate D-ribonucleoside. Nicotinate D-ribonucleotide + H2O <=> Nicotinate D-ribonucleoside + Orthophosphate (R03346, EC 3.1.3.5). Catalysed by 5'/3'-nucleotidase: surE; 5'-nucleotidase / UDP-sugar diphosphatase: FDP22_11060.
  Nicotinate D-ribonucleoside <=> Nicotinate. Nicotinate D-ribonucleoside + Orthophosphate <=> Nicotinate + alpha-D-Ribose 1-phosphate + H+ (R02295, EC 2.4.2.1). Catalysed by purine-nucleoside phosphorylase: FDP22_20050.
  NAD+ <=> NADP+. ATP + NAD+ <=> ADP + NADP+ (R00104, EC 2.7.1.23). Catalysed by NAD+ kinase: FDP22_10750.
  NAD+ <=> Nicotinamide. NAD+ + Histone N6-acetyl-L-lysine + H2O <=> Nicotinamide + Histone-L-lysine + O-Acetyl-ADP-ribose + H+ (R10633, EC 2.3.1.286). Catalysed by NAD-dependent protein deacetylase/lipoamidase: FDP22_12180.
  NAD+ <=> Nicotinamide. NAD+ + Protein N6-acetyl-L-lysine + H2O <=> Nicotinamide + Protein lysine + O-Acetyl-ADP-ribose + H+ (R10634, EC 2.3.1.286). Catalysed by NAD-dependent protein deacetylase/lipoamidase: FDP22_12180.
  NAD+ <=> NADP+. NADPH + NAD+ + H+ <=> NADP+ + NADH + H+ (R13176, EC 7.1.1.1). Catalysed by proton-translocating NAD(P)+ transhydrogenase subunit alpha: FDP22_09400, FDP22_09405; proton-translocating NAD(P)+ transhydrogenase subunit beta: FDP22_09410.
  dGDP <=> dGTP. dGTP + Pyruvate <=> dGDP + Phosphoenolpyruvate (R01858, EC 2.7.1.40). Catalysed by pyruvate kinase: pyk.
  dGDP <=> dGMP. ATP + dGMP <=> ADP + dGDP (R02090, EC 2.7.4.8). Catalysed by guanylate kinase: FDP22_02170.
  dCDP <=> dCMP. ATP + dCMP <=> ADP + dCDP (R01665, EC 2.7.4.25). Catalysed by CMP/dCMP kinase: FDP22_07145.
  GDP-mannose <=> GDP-D-mannuronate. GDP-mannose + H2O + 2 NAD+ <=> GDP-D-mannuronate + 2 NADH + 2 H+ (R00880, EC 1.1.1.132). Catalysed by GDP-mannose 6-dehydrogenase: FDP22_22880.
  L-Alanine <=> D-Alanine (R00401, EC 5.1.1.1). Catalysed by alanine racemase: alr (FDP22_11715).
  Formate <=> CO2. Formate + NAD+ <=> H+ + CO2 + NADH (R00519, EC 1.17.1.9). Catalysed by formate dehydrogenase major subunit: FDP22_08200, FDP22_11980; formate dehydrogenase iron-sulfur subunit: FDP22_11975; formate dehydrogenase subunit gamma: FDP22_11970; formate dehydrogenase beta subunit: FDP22_08205.
  4-Guanidinobutanamide <=> 4-Guanidinobutanoate. 4-Guanidinobutanamide + H2O <=> 4-Guanidinobutanoate + Ammonia (R03180, EC 3.5.1.4). Catalysed by amidase: FDP22_00775, FDP22_04070, FDP22_04115, FDP22_04120, FDP22_05310, FDP22_13515, FDP22_24215.
  D-Arginine <=> 5-Guanidino-2-oxopentanoate. D-Arginine + 2-Oxo acid <=> 5-Guanidino-2-oxopentanoate + D-Amino acid (R02924, EC 2.6.1.21). Catalysed by D-alanine transaminase: FDP22_04800, FDP22_15270.
  L-Arginine <=> 5-Guanidino-2-oxopentanoate. L-Arginine + Pyruvate <=> 5-Guanidino-2-oxopentanoate + L-Alanine (R08197, EC 2.6.1.84). Catalysed by arginine:pyruvate transaminase: FDP22_01915.
  Indole <=> L-Tryptophan. L-Serine + Indole <=> L-Tryptophan + H2O (R00674, EC 4.2.1.20). Catalysed by tryptophan synthase alpha chain: FDP22_07100; tryptophan synthase beta chain: trpB.
  3-Dehydroshikimate <=> Shikimate. Shikimate + PQQ <=> 3-Dehydroshikimate + PQQH2 (R02415, EC 1.1.5.8). Catalysed by quinate dehydrogenase (quinone): FDP22_10835.
  3-Dehydroshikimate <=> Shikimate. Shikimate + NAD+ <=> 3-Dehydroshikimate + NADH + H+ (R06847, EC 1.1.1.24). Catalysed by quinate/shikimate dehydrogenase (NAD+): FDP22_11930.
  Pyridoxal phosphate <=> Pyridoxamine phosphate. Pyridoxamine phosphate + H2O + Oxygen <=> Pyridoxal phosphate + Ammonia + Hydrogen peroxide (R00277, EC 1.4.3.5). Catalysed by pyridoxamine 5'-phosphate oxidase: pdxH.
  Pyridoxamine phosphate <=> Pyridoxamine. ATP + Pyridoxamine <=> ADP + Pyridoxamine phosphate (R02493, EC 2.7.1.35). Catalysed by pyridoxine kinase: FDP22_24025.
  D-Gluconic acid <=> D-Glucono-1,5-lactone. D-Glucono-1,5-lactone + H2O <=> D-Gluconic acid (R01519, EC 3.1.1.17). Catalysed by gluconolactonase: FDP22_21505.
  D-Glucono-1,5-lactone <=> D-Glucose. D-Glucose + Ubiquinone <=> D-Glucono-1,5-lactone + Ubiquinol (R06620, EC 1.1.5.2). Catalysed by quinoprotein glucose dehydrogenase: FDP22_18520.
  D-Gluconic acid <=> 6-Phospho-D-gluconate. ATP + D-Gluconic acid <=> ADP + 6-Phospho-D-gluconate (R01737, EC 2.7.1.12). Catalysed by gluconokinase: FDP22_00740.
  2-Dehydro-3-deoxy-D-gluconate <=> (4S)-4,6-Dihydroxy-2,5-dioxohexanoate. 2-Dehydro-3-deoxy-D-gluconate + NAD+ <=> (4S)-4,6-Dihydroxy-2,5-dioxohexanoate + NADH + H+ (R01542, EC 1.1.1.127). Catalysed by 2-dehydro-3-deoxy-D-gluconate 5-dehydrogenase: FDP22_19095.
  O-Phospho-L-serine <=> L-Cysteine. O-Phospho-L-serine + Hydrogen sulfide <=> L-Cysteine + Orthophosphate (R07274, EC 2.5.1.47). Catalysed by cysteine synthase: FDP22_00205, cysK.
  Thiamine <=> 5-(2-Hydroxyethyl)-4-methylthiazole + 4-Amino-5-hydroxymethyl-2-methylpyrimidine. Thiamine + H2O <=> 4-Amino-5-hydroxymethyl-2-methylpyrimidine + 5-(2-Hydroxyethyl)-4-methylthiazole + H+ (R02133, EC 3.5.99.2). Catalysed by thiaminase (transcriptional activator TenA): FDP22_18220.
  4-Amino-5-aminomethyl-2-methylpyrimidine <=> 4-Amino-5-hydroxymethyl-2-methylpyrimidine. 4-Amino-5-aminomethyl-2-methylpyrimidine + H2O <=> 4-Amino-5-hydroxymethyl-2-methylpyrimidine + Ammonia (R09993, EC 3.5.99.2). Catalysed by thiaminase (transcriptional activator TenA): FDP22_18220.
  Thymine <=> Thymidine. Thymidine + Orthophosphate <=> Thymine + 2-Deoxy-D-ribose 1-phosphate (R01570, EC 2.4.2.4). Catalysed by thymidine phosphorylase: deoA (FDP22_20040).
  Thymidine <=> dTMP. ATP + Thymidine <=> ADP + dTMP (R01567, EC 2.7.1.21). Catalysed by thymidine kinase: FDP22_17885.
  dTTP <=> dTMP. dTTP + H2O <=> dTMP + Diphosphate (R11323, EC 3.6.1.9, 3.6.1.-). Catalysed by nucleoside triphosphate diphosphatase: mazG; nucleoside triphosphate pyrophosphatase: FDP22_05590, FDP22_07760.
  Thymidine <=> dTMP. dTMP + H2O <=> Thymidine + Orthophosphate (R01569, EC 3.1.3.5, 3.1.3.89). Catalysed by 5'/3'-nucleotidase: surE; 5'-nucleotidase: FDP22_06445; 5'-nucleotidase / UDP-sugar diphosphatase: FDP22_11060.
  3-Hydroxypimeloyl-CoA <=> 3-Oxopimeloyl-CoA. 3-Hydroxypimeloyl-CoA + NAD+ <=> 3-Oxopimeloyl-CoA + NADH + H+ (R05305, EC 1.1.1.35). Catalysed by 3-hydroxyacyl-CoA dehydrogenase / enoyl-CoA hydratase / 3-hydroxybutyryl-CoA epimerase: FDP22_10985; 3-hydroxyacyl-CoA dehydrogenase: FDP22_09235.
  Biotin <=> Biotinyl-5'-AMP. ATP + Biotin <=> Diphosphate + Biotinyl-5'-AMP (R01074, EC 6.3.4.15). Catalysed by BirA family transcriptional regulator, biotin operon repressor / biotin---[acetyl-CoA-carboxylase] ligase: FDP22_15075.
  Biotinyl-5'-AMP <=> Holo-[carboxylase]. Biotinyl-5'-AMP + Apo-[carboxylase] <=> AMP + Holo-[carboxylase] (R05145, EC 6.3.4.15). Catalysed by BirA family transcriptional regulator, biotin operon repressor / biotin---[acetyl-CoA-carboxylase] ligase: FDP22_15075.
  (S)-Allantoin <=> (R)(-)-Allantoin (R03925, EC 5.1.99.3). Catalysed by allantoin racemase: FDP22_08905.
  (S)-Ureidoglycolate <=> Urea. (S)-Ureidoglycolate <=> Glyoxylate + Urea (R00776, EC 4.3.2.3). Catalysed by ureidoglycolate lyase: FDP22_02210, FDP22_21710.
  Urea-1-carboxylate <=> CO2. Urea-1-carboxylate + H2O <=> 2 CO2 + 2 Ammonia (R00005, EC 3.5.1.54). Catalysed by allophanate hydrolase: atzF (FDP22_05810).
  Urea <=> HCO3-. Urea + 2 H2O <=> HCO3- + 2 Ammonia (R13420, EC 3.5.1.5). Catalysed by urease subunit alpha: ureC (FDP22_04095), ureC (FDP22_14055); urease subunit beta: FDP22_14065; urease subunit gamma: FDP22_14070; urease subunit gamma/beta: ureB (FDP22_04100).
  HCO3- <=> CO2. HCO3- + H+ <=> CO2 + H2O (R10092, EC 4.2.1.1). Catalysed by carbonic anhydrase: FDP22_15675; carbonic anhydrase: FDP22_07220; carbonic anhydrase: FDP22_02165.
  alpha-Maltose 1-phosphate <=> Amylose. alpha-Maltose 1-phosphate + Amylose(n) <=> Orthophosphate + Amylose(n+2) (R09994, EC 2.4.99.16). Catalysed by starch synthase (maltosyl-transferring): FDP22_21610.
  Starch <=> Dextrin. Starch <=> Dextrin + Maltose (R02112, EC 3.2.1.1). Catalysed by maltose alpha-D-glucosyltransferase / alpha-amylase: treS (FDP22_21605).
  Maltodextrin <=> Maltose. Maltodextrin + H2O <=> Maltose (R11262, EC 3.2.1.1). Catalysed by maltose alpha-D-glucosyltransferase / alpha-amylase: treS.
  Maltose <=> D-Glucose. Maltose + H2O <=> 2 D-Glucose (R00028, EC 3.2.1.20). Catalysed by alpha-glucosidase: FDP22_13960.
  Maltose <=> alpha,alpha-Trehalose (R01557, EC 5.4.99.16). Catalysed by maltose alpha-D-glucosyltransferase / alpha-amylase: treS.
  Maltose <=> D-Glucose. Amylose + n D-Glucose <=> n Maltose (R05196, EC 2.4.1.25). Catalysed by 4-alpha-glucanotransferase: malQ.
  S-Adenosyl-L-homocysteine <=> S-Inosyl-L-homocysteine. S-Adenosyl-L-homocysteine + H2O <=> S-Inosyl-L-homocysteine + Ammonia (R00193, EC 3.5.4.28). Catalysed by 5-methylthioadenosine/S-adenosylhomocysteine deaminase: FDP22_18790.
  4a-Hydroxytetrahydrobiopterin <=> Dihydrobiopterin. 4a-Hydroxytetrahydrobiopterin <=> Dihydrobiopterin + H2O (R04734, EC 4.2.1.96). Catalysed by 4a-hydroxytetrahydrobiopterin dehydratase: FDP22_11365.
  Tyramine <=> 4-Hydroxyphenylacetaldehyde. Tyramine + H2O + Oxygen <=> 4-Hydroxyphenylacetaldehyde + Ammonia + Hydrogen peroxide (R02382, EC 1.4.3.21). Catalysed by primary-amine oxidase: FDP22_18200.
  (2R)-3-Sulfolactate <=> 3-Sulfopyruvate. (2R)-3-Sulfolactate + NADP+ <=> 3-Sulfopyruvate + NADPH + H+ (R07137, EC 1.1.1.338). Catalysed by (2R)-3-sulfolactate dehydrogenase (NADP+): FDP22_15055.
  1,3-Diaminopropane <=> 3-Aminopropanal. 1,3-Diaminopropane + Oxygen + H2O <=> 3-Aminopropanal + Ammonia + Hydrogen peroxide (R03139, EC 1.4.3.21). Catalysed by primary-amine oxidase: FDP22_18200.
  Galactosylceramide <=> Sulfatide. Sulfatide + H2O <=> Galactosylceramide + Sulfate (R04856, EC 3.1.6.1). Catalysed by arylsulfatase: FDP22_00490.
  Reduced FMN <=> Dimethylbenzimidazole. Reduced FMN + Oxygen <=> Dimethylbenzimidazole + D-Erythrose 4-phosphate + H2O (R09083, EC 1.13.11.79). Catalysed by 5,6-dimethylbenzimidazole synthase: bluB (FDP22_21355).
  2-Hydroxyhepta-2,4-dienedioate <=> 2,4-Dihydroxyhept-2-enedioate. 2-Hydroxyhepta-2,4-dienedioate + H2O <=> 2,4-Dihydroxyhept-2-enedioate (R06897, EC 4.2.1.-). Catalysed by 2-oxo-hept-3-ene-1,7-dioate hydratase: hpaH (FDP22_04510), hpaH (FDP22_07460).
  2-Oxohept-3-enedioate <=> 2,4-Dihydroxyhept-2-enedioate. 2-Oxohept-3-enedioate + H2O <=> 2,4-Dihydroxyhept-2-enedioate (R04132, EC 4.2.1.-). Catalysed by 2-oxo-hept-3-ene-1,7-dioate hydratase: hpaH.
  Formaldehyde <=> S-(Hydroxymethyl)glutathione. Glutathione + Formaldehyde <=> S-(Hydroxymethyl)glutathione (R06982, EC 4.4.1.22). Catalysed by S-(hydroxymethyl)glutathione synthase: gfa (FDP22_18560).
  S-(Hydroxymethyl)glutathione <=> S-Formylglutathione. S-(Hydroxymethyl)glutathione + NAD+ <=> S-Formylglutathione + NADH + H+ (R06983, EC 1.1.1.284). Catalysed by S-(hydroxymethyl)glutathione dehydrogenase / alcohol dehydrogenase: FDP22_18720.
  S-Formylglutathione <=> Formate. S-Formylglutathione + H2O <=> Formate + Glutathione (R00527, EC 3.1.2.12). Catalysed by S-formylglutathione hydrolase: fghA (FDP22_18715).
  Methylamine <=> N-Methyl-L-glutamate. Methylamine + L-Glutamate <=> Ammonia + N-Methyl-L-glutamate (R01586, EC 2.1.1.21). Catalysed by methylamine---glutamate N-methyltransferase subunit A: FDP22_15470; methylamine---glutamate N-methyltransferase subunit B: FDP22_15465; methylamine---glutamate N-methyltransferase subunit C: FDP22_15460.
  N-Methyl-L-glutamate <=> Formaldehyde. N-Methyl-L-glutamate + Acceptor + H2O <=> L-Glutamate + Formaldehyde + Reduced acceptor (R00609, EC 1.5.99.5). Catalysed by methylglutamate dehydrogenase subunit A: FDP22_01345, FDP22_06960; methylglutamate dehydrogenase subunit B: FDP22_06955; methylglutamate dehydrogenase subunit C: FDP22_01335, FDP22_06950; methylglutamate dehydrogenase subunit D: FDP22_01330, FDP22_06945.
  Dimethylamine <=> Methylamine. Dimethylamine + H2O + Electron-transferring flavoprotein <=> Methylamine + Formaldehyde + Reduced electron-transferring flavoprotein (R01588, EC 1.5.8.1). Catalysed by dimethylamine/trimethylamine dehydrogenase: FDP22_03105.
  Trimethylamine <=> Dimethylamine. Trimethylamine + H2O + Electron-transferring flavoprotein <=> Dimethylamine + Formaldehyde + Reduced electron-transferring flavoprotein (R02511, EC 1.5.8.2). Catalysed by dimethylamine/trimethylamine dehydrogenase: FDP22_03105.
  D-Galacturonate <=> D-Galactaro-1,5-lactone. D-Galacturonate + NAD+ <=> D-Galactaro-1,5-lactone + NADH + H+ (R10841, EC 1.1.1.203). Catalysed by uronate dehydrogenase: FDP22_06895.
  D-Galactaro-1,5-lactone <=> D-Galactaro-1,4-lactone (R10846, EC 5.4.1.4). Catalysed by D-galactarolactone isomerase: FDP22_06930.
  D-Galactaro-1,4-lactone <=> 5-Dehydro-4-deoxy-D-glucarate (R10847, EC 5.5.1.27). Catalysed by D-galactarolactone cycloisomerase: FDP22_06925.
  Methyl acetate <=> Acetate. Methyl acetate + H2O <=> Acetate + Methanol (R10705, EC 3.1.1.114). Catalysed by methyl acetate hydrolase: FDP22_16755.
  Molybdoenzyme molybdenum cofactor <=> Guanylyl molybdenum cofactor. Molybdoenzyme molybdenum cofactor + GTP <=> Guanylyl molybdenum cofactor + Diphosphate (R11581, EC 2.7.7.77). Catalysed by molybdenum cofactor guanylyltransferase: mobA (FDP22_11765).
  Ureidoacrylate <=> Aminoacrylate. Ureidoacrylate + H2O <=> Aminoacrylate + Carbamate (R09980, EC 3.5.1.110). Catalysed by ureidoacrylate peracid hydrolase: FDP22_04075.
  Dopamine <=> 3,4-Dihydroxyphenylacetaldehyde. Dopamine + H2O + Oxygen <=> 3,4-Dihydroxyphenylacetaldehyde + Ammonia + Hydrogen peroxide (R04300, EC 1.4.3.21). Catalysed by primary-amine oxidase: FDP22_18200.
  5-Oxoproline <=> L-Glutamate. ATP + 5-Oxoproline + 2 H2O <=> ADP + Orthophosphate + L-Glutamate (R00251, EC 3.5.2.9). Catalysed by 5-oxoprolinase (ATP-hydrolysing): FDP22_11440; 5-oxoprolinase (ATP-hydrolysing) subunit A: FDP22_04805; 5-oxoprolinase (ATP-hydrolysing) subunit C: FDP22_04830.
  Propanoate <=> Propanoyl-CoA. ATP + Propanoate + CoA <=> AMP + Diphosphate + Propanoyl-CoA (R00925, EC 6.2.1.1, 6.2.1.17). Catalysed by acetyl-CoA synthetase: FDP22_03585, acs; propionyl-CoA synthetase: FDP22_20110.
  Propanoate <=> Propanoyl phosphate. ATP + Propanoate <=> ADP + Propanoyl phosphate (R01353, EC 2.7.2.1). Catalysed by acetate kinase: FDP22_20375.
  myo-Inositol 4-phosphate <=> myo-Inositol. myo-Inositol 4-phosphate + H2O <=> myo-Inositol + Orthophosphate (R01186, EC 3.1.3.25). Catalysed by myo-inositol-1(or 4)-monophosphatase: FDP22_03500, FDP22_09040.
  4-Aminobutyraldehyde <=> 4-Aminobutanoate. 4-Aminobutyraldehyde + NADP+ + H2O <=> 4-Aminobutanoate + NADPH + H+ (R01986, EC 1.2.1.3). Catalysed by aldehyde dehydrogenase (NAD+): FDP22_05300, FDP22_20650.
  4-Aminobutyraldehyde <=> 4-Aminobutanoate. 4-Aminobutyraldehyde + NAD+ + H2O <=> 4-Aminobutanoate + NADH + H+ (R02549, EC 1.2.1.3). Catalysed by aldehyde dehydrogenase (NAD+): FDP22_05300, FDP22_20650.
  N-Methylputrescine <=> 1-Methylpyrrolinium. N-Methylputrescine + Oxygen + H+ <=> 1-Methylpyrrolinium + Hydrogen peroxide + Ammonia (R04027, EC 1.4.3.21). Catalysed by primary-amine oxidase: FDP22_18200.
  3,4-Dihydroxymandelaldehyde <=> 3,4-Dihydroxyphenylethyleneglycol. 3,4-Dihydroxyphenylethyleneglycol + NAD+ <=> 3,4-Dihydroxymandelaldehyde + NADH + H+ (R04880, EC 1.1.1.1). Catalysed by S-(hydroxymethyl)glutathione dehydrogenase / alcohol dehydrogenase: FDP22_18720.
  Creatine <=> Sarcosine. Creatine + H2O <=> Sarcosine + Urea (R01566, EC 3.5.3.3). Catalysed by creatinase: FDP22_19585.
  Creatinine <=> Creatine. Creatinine + H2O <=> Creatine (R01884, EC 3.5.2.10). Catalysed by creatinine amidohydrolase: FDP22_19245.
  Creatinine <=> N-Methylhydantoin. Creatinine + H2O <=> N-Methylhydantoin + Ammonia (R02922, EC 3.5.4.21). Catalysed by cytosine/creatinine deaminase: FDP22_11875, FDP22_19220, FDP22_20675.
  N-Methylhydantoin <=> N-Carbamoylsarcosine. ATP + N-Methylhydantoin + 2 H2O <=> ADP + Orthophosphate + N-Carbamoylsarcosine (R03187, EC 3.5.2.14). Catalysed by N-methylhydantoinase A: FDP22_04925, FDP22_07655, FDP22_18375, FDP22_21955, FDP22_22300, FDP22_23970, FDP22_24350; N-methylhydantoinase B: FDP22_04930, FDP22_07650, FDP22_18380, FDP22_21950, FDP22_22305, FDP22_23975, FDP22_24355.
  L-Glutamate 5-semialdehyde <=> L-Glutamate. L-Glutamate 5-semialdehyde + NAD+ + H2O <=> L-Glutamate + NADH + H+ (R00245, EC 1.2.1.88). Catalysed by RHH-type transcriptional regulator, proline utilization regulon repressor / proline dehydrogenase / delta 1-pyrroline-5-carboxylate dehydrogenase: putA.
  3'-Phosphoadenylyl sulfate <=> Adenylyl sulfate. 3'-Phosphoadenylyl sulfate + H2O <=> Adenylyl sulfate + Orthophosphate (R00508, EC 3.1.3.7). Catalysed by 3'(2'), 5'-bisphosphate nucleotidase: cysQ (FDP22_02780).
  Galactitol <=> D-Tagatose. Galactitol + NAD+ <=> D-Tagatose + NADH + H+ (R02928, EC 1.1.1.16). Catalysed by galactitol 2-dehydrogenase / sorbitol dehydrogenase: FDP22_08050.
  UDP-L-arabinose <=> UDP-L-arabinofuranose (R09009, EC 5.4.99.9). Catalysed by UDP-galactopyranose mutase: glf.
  sn-Glycerol 3-phosphate <=> Glycerone phosphate. sn-Glycerol 3-phosphate + NAD+ <=> Glycerone phosphate + NADH + H+ (R00842, EC 1.1.1.94). Catalysed by glycerol-3-phosphate dehydrogenase (NAD(P)+): FDP22_06465, FDP22_13950.
  sn-Glycerol 3-phosphate <=> Glycerone phosphate. sn-Glycerol 3-phosphate + NADP+ <=> Glycerone phosphate + NADPH + H+ (R00844, EC 1.1.1.94). Catalysed by glycerol-3-phosphate dehydrogenase (NAD(P)+): FDP22_06465, FDP22_13950.
  sn-Glycerol 3-phosphate <=> Glycerol. ATP + Glycerol <=> ADP + sn-Glycerol 3-phosphate (R00847, EC 2.7.1.30). Catalysed by glycerol kinase: glpK (FDP22_04025), glpK (FDP22_19500).
  sn-Glycerol 3-phosphate <=> Glycerone phosphate. sn-Glycerol 3-phosphate + FAD <=> Glycerone phosphate + FADH2 (R00848, EC 1.1.5.3). Catalysed by glycerol-3-phosphate dehydrogenase: FDP22_19535.
  sn-Glycerol 3-phosphate <=> 1-Acyl-sn-glycerol 3-phosphate. Acyl phosphate + sn-Glycerol 3-phosphate <=> 1-Acyl-sn-glycerol 3-phosphate + Orthophosphate (R12241, EC 2.3.1.275). Catalysed by acyl phosphate:glycerol-3-phosphate acyltransferase: plsY (FDP22_01825).
  1-Aminocyclopropane-1-carboxylate <=> 2-Oxobutanoate. 1-Aminocyclopropane-1-carboxylate + H2O <=> 2-Oxobutanoate + Ammonia (R00997, EC 3.5.99.7). Catalysed by 1-aminocyclopropane-1-carboxylate deaminase: FDP22_24205.
  Ethanolamine <=> Acetaldehyde. Ethanolamine <=> Acetaldehyde + Ammonia (R00749, EC 4.3.1.7). Catalysed by ethanolamine ammonia-lyase large subunit: FDP22_17760; ethanolamine ammonia-lyase small subunit: FDP22_17765.
  CDP-diacylglycerol <=> Phosphatidylglycerophosphate. CDP-diacylglycerol + sn-Glycerol 3-phosphate <=> CMP + Phosphatidylglycerophosphate (R01801, EC 2.7.8.5). Catalysed by CDP-diacylglycerol---glycerol-3-phosphate 3-phosphatidyltransferase: pgsA (FDP22_11240).
  Phosphatidylglycerophosphate <=> Phosphatidylglycerol. Phosphatidylglycerophosphate + H2O <=> Phosphatidylglycerol + Orthophosphate (R02029, EC 3.1.3.27). Catalysed by phosphatidylglycerophosphatase A: FDP22_14555.
  D-Glucose 6-phosphate <=> D-Fructose 6-phosphate (R00771, EC 5.3.1.9). Catalysed by glucose-6-phosphate isomerase: FDP22_06240, FDP22_09735.
  D-Ornithine <=> 5-Amino-2-oxopentanoic acid. D-Ornithine + 2-Oxo acid <=> 5-Amino-2-oxopentanoic acid + D-Amino acid (R02459, EC 2.6.1.21). Catalysed by D-alanine transaminase: FDP22_04800, FDP22_15270.
  Glutathione <=> Cys-Gly. Glutathione + H2O <=> Cys-Gly + L-Glutamate (R00494, EC 3.4.19.13). Catalysed by gamma-glutamyltranspeptidase / glutathione hydrolase: ggt (FDP22_01290), FDP22_02805, FDP22_05825, FDP22_06365, FDP22_13410, ggt (FDP22_13570), FDP22_19370.
  Cys-Gly <=> Glycine + L-Cysteine. Cys-Gly + H2O <=> L-Cysteine + Glycine (R00899, EC 3.4.11.1, 3.4.11.2). Catalysed by leucyl aminopeptidase: FDP22_09450, FDP22_12385; aminopeptidase N: pepN (FDP22_13545).
  Glutathione <=> (5-L-Glutamyl)-L-amino acid. Glutathione + L-Amino acid <=> Cys-Gly + (5-L-Glutamyl)-L-amino acid (R01262, EC 2.3.2.2). Catalysed by gamma-glutamyltranspeptidase / glutathione hydrolase: ggt, FDP22_02805, FDP22_05825, FDP22_06365, FDP22_13410, FDP22_19370.
  Glutathione <=> R-S-Glutathione. RX + Glutathione <=> Halide + R-S-Glutathione (R03522, EC 2.5.1.18). Catalysed by glutathione S-transferase: FDP22_03130, FDP22_07335, FDP22_08850, FDP22_10995, FDP22_11720, FDP22_13490, FDP22_16905, FDP22_19805.
  R-S-Glutathione <=> R-S-Cysteinylglycine. R-S-Glutathione + H2O <=> R-S-Cysteinylglycine + L-Glutamate (R03916, EC 2.3.2.2). Catalysed by gamma-glutamyltranspeptidase / glutathione hydrolase: ggt, FDP22_02805, FDP22_05825, FDP22_06365, FDP22_13410, FDP22_19370.
  R-S-Cysteinylglycine <=> S-Substituted L-cysteine. R-S-Cysteinylglycine + H2O <=> S-Substituted L-cysteine + Glycine (R04951, EC 3.4.11.1, 3.4.11.2). Catalysed by leucyl aminopeptidase: FDP22_09450, FDP22_12385; aminopeptidase N: pepN.
  Glutathione disulfide <=> Glutathione. 2 Glutathione + NADP+ <=> Glutathione disulfide + NADPH + H+ (R00115, EC 1.8.1.7). Catalysed by glutathione reductase (NADPH): gor (FDP22_14180).
